Pathway: Metabolic pathways - Pseudalgibacter alginicilyticus (part 6 of 6)
KEGG pathway ahz01100
Organism: Pseudalgibacter alginicilyticus (Prokaryotes > Bacteria > Bacteroidota > Pseudalgibacter)
The steps and any description are KEGG's general ones. This genome's genes are matched to them by orthology.

Further reactions:
3-Hydroxypimeloyl-CoA <=> 3-Oxopimeloyl-CoA. 3-Hydroxypimeloyl-CoA + NAD+ <=> 3-Oxopimeloyl-CoA + NADH + H+ (R05305, EC 1.1.1.35). Catalysed by 3-hydroxyacyl-CoA dehydrogenase: APS56_07795.
3-Oxopimeloyl-CoA <=> Glutaryl-CoA. 3-Oxopimeloyl-CoA + CoA <=> Glutaryl-CoA + Acetyl-CoA (R05586, EC 2.3.1.16). Catalysed by acetyl-CoA acyltransferase: APS56_07800.
Biotin <=> Biotinyl-5'-AMP. ATP + Biotin <=> Diphosphate + Biotinyl-5'-AMP (R01074, EC 6.3.4.15). Catalysed by BirA family transcriptional regulator, biotin operon repressor / biotin---[acetyl-CoA-carboxylase] ligase: APS56_14130.
Biotinyl-5'-AMP <=> Holo-[carboxylase]. Biotinyl-5'-AMP + Apo-[carboxylase] <=> AMP + Holo-[carboxylase] (R05145, EC 6.3.4.15). Catalysed by BirA family transcriptional regulator, biotin operon repressor / biotin---[acetyl-CoA-carboxylase] ligase: APS56_14130.
HCO3- <=> CO2. HCO3- + H+ <=> CO2 + H2O (R10092, EC 4.2.1.1). Catalysed by carbonic anhydrase: APS56_09285, APS56_11545; carbonic anhydrase: APS56_03400.
ADP-glucose <=> alpha-Maltose 1-phosphate. ADP-glucose + D-Glucose 1-phosphate <=> ADP + alpha-Maltose 1-phosphate (R11530, EC 2.4.1.342). Catalysed by alpha-maltose-1-phosphate synthase: APS56_05260.
Starch <=> alpha-D-Glucose. Starch + H2O <=> D-Glucose + Starch (R01790, EC 3.2.1.3). Catalysed by glucan 1,4-alpha-glucosidase: APS56_09820.
Maltose <=> D-Glucose. Maltose + H2O <=> 2 D-Glucose (R00028, EC 3.2.1.20). Catalysed by alpha-glucosidase: APS56_06105, APS56_11085.
4a-Hydroxytetrahydrobiopterin <=> Dihydrobiopterin. 4a-Hydroxytetrahydrobiopterin <=> Dihydrobiopterin + H2O (R04734, EC 4.2.1.96). Catalysed by 4a-hydroxytetrahydrobiopterin dehydratase: APS56_03610.
Tetrahydrobiopterin <=> 7,8-Dihydrobiopterin. Tetrahydrobiopterin + NADP+ <=> 7,8-Dihydrobiopterin + NADPH + H+ (R11765, EC 1.5.1.3). Catalysed by dihydrofolate reductase: APS56_08840.
O-Acetyl-L-serine <=> S-Sulfo-L-cysteine. O-Acetyl-L-serine + Thiosulfate <=> S-Sulfo-L-cysteine + Acetate (R03132, EC 2.5.1.144). Catalysed by S-sulfo-L-cysteine synthase (O-acetyl-L-serine-dependent): cysM (APS56_07370).
Naringenin 7-O-beta-D-glucoside <=> Naringin. Naringin + H2O <=> Naringenin 7-O-beta-D-glucoside + beta-L-Rhamnose (R13064, EC 3.2.1.40). Catalysed by alpha-L-rhamnosidase: APS56_10105.
Naringenin <=> Naringenin 7-O-beta-D-glucoside. Naringenin 7-O-beta-D-glucoside + H2O <=> Naringenin + beta-D-Glucose (R13081, EC 3.2.1.21). Catalysed by beta-glucosidase: APS56_02980, APS56_03015, APS56_05915, APS56_06025; beta-glucosidase: APS56_11145.
(S)-4-Hydroxymandelonitrile <=> Dhurrin. Dhurrin + H2O <=> (S)-4-Hydroxymandelonitrile + beta-D-Glucose (R10035, EC 3.2.1.21). Catalysed by beta-glucosidase: APS56_02980, APS56_03015, APS56_05915, APS56_06025; beta-glucosidase: APS56_11145.
N-Acylsphingosine <=> Glucosylceramide. Glucosylceramide + H2O <=> D-Glucose + N-Acylsphingosine (R01498, EC 3.2.1.45). Catalysed by glucosylceramidase: APS56_02975, APS56_03020, APS56_05930.
Galactosylceramide <=> Sulfatide. Sulfatide + H2O <=> Galactosylceramide + Sulfate (R04856, EC 3.1.6.1). Catalysed by arylsulfatase: APS56_09935.
Molybdoenzyme molybdenum cofactor <=> Guanylyl molybdenum cofactor. Molybdoenzyme molybdenum cofactor + GTP <=> Guanylyl molybdenum cofactor + Diphosphate (R11581, EC 2.7.7.77). Catalysed by molybdenum cofactor guanylyltransferase: APS56_03770.
Molybdoenzyme molybdenum cofactor <=> Cytidylyl molybdenum cofactor. Molybdoenzyme molybdenum cofactor + CTP <=> Cytidylyl molybdenum cofactor + Diphosphate (R11582, EC 2.7.7.76). Catalysed by molybdenum cofactor cytidylyltransferase: APS56_00890.
5-Oxoproline <=> L-Glutamate. ATP + 5-Oxoproline + 2 H2O <=> ADP + Orthophosphate + L-Glutamate (R00251, EC 3.5.2.9). Catalysed by 5-oxoprolinase (ATP-hydrolysing) subunit A: APS56_03735.
Propanoate <=> Propanoyl-CoA. ATP + Propanoate + CoA <=> AMP + Diphosphate + Propanoyl-CoA (R00925, EC 6.2.1.1). Catalysed by acetyl-CoA synthetase: APS56_03380.
Propanoate <=> Propanoyl phosphate. ATP + Propanoate <=> ADP + Propanoyl phosphate (R01353, EC 2.7.2.1). Catalysed by acetate kinase: APS56_07340.
D-Tagatose 6-phosphate <=> D-Tagatose 1,6-bisphosphate. D-Tagatose 6-phosphate + ATP <=> D-Tagatose 1,6-bisphosphate + ADP (R03236, EC 2.7.1.11). Catalysed by 6-phosphofructokinase 1: APS56_02875.
D-Tagatose 6-phosphate <=> D-Tagatose 1,6-bisphosphate. CTP + D-Tagatose 6-phosphate <=> CDP + D-Tagatose 1,6-bisphosphate (R03237, EC 2.7.1.11). Catalysed by 6-phosphofructokinase 1: APS56_02875.
D-Tagatose 6-phosphate <=> D-Tagatose 1,6-bisphosphate. UTP + D-Tagatose 6-phosphate <=> UDP + D-Tagatose 1,6-bisphosphate (R03238, EC 2.7.1.11). Catalysed by 6-phosphofructokinase 1: APS56_02875.
D-Tagatose 6-phosphate <=> D-Tagatose 1,6-bisphosphate. ITP + D-Tagatose 6-phosphate <=> IDP + D-Tagatose 1,6-bisphosphate (R03239, EC 2.7.1.11). Catalysed by 6-phosphofructokinase 1: APS56_02875.
Agmatine <=> N-Carbamoylputrescine. Agmatine + H2O <=> N-Carbamoylputrescine + Ammonia (R01416, EC 3.5.3.12). Catalysed by agmatine deiminase: APS56_03495.
N-Carbamoylputrescine <=> Putrescine. N-Carbamoylputrescine + H2O <=> Putrescine + CO2 + Ammonia (R01152, EC 3.5.1.53). Catalysed by N-carbamoylputrescine amidase: APS56_03500.
4-Aminobutyraldehyde <=> 4-Aminobutanoate. 4-Aminobutyraldehyde + NADP+ + H2O <=> 4-Aminobutanoate + NADPH + H+ (R01986, EC 1.2.1.3). Catalysed by aldehyde dehydrogenase (NAD+): APS56_15400.
4-Aminobutyraldehyde <=> 4-Aminobutanoate. 4-Aminobutyraldehyde + NAD+ + H2O <=> 4-Aminobutanoate + NADH + H+ (R02549, EC 1.2.1.3). Catalysed by aldehyde dehydrogenase (NAD+): APS56_15400.
Putrescine <=> N-Acetylputrescine. Acetyl-CoA + Putrescine <=> CoA + N-Acetylputrescine (R01154, EC 2.3.1.57). Catalysed by diamine N-acetyltransferase: APS56_16275.
N1-(3-Aminopropyl)agmatine <=> Spermidine. N1-(3-Aminopropyl)agmatine + H2O <=> Spermidine + Urea (R10347, EC 3.5.3.24). Catalysed by N1-aminopropylagmatine ureohydrolase: APS56_08090.
L-Glutamate 5-semialdehyde <=> L-Glutamate. L-Glutamate 5-semialdehyde + NAD+ + H2O <=> L-Glutamate + NADH + H+ (R00245, EC 1.2.1.88). Catalysed by RHH-type transcriptional regulator, proline utilization regulon repressor / proline dehydrogenase / delta 1-pyrroline-5-carboxylate dehydrogenase: APS56_02310.
3'-Phosphoadenylyl sulfate <=> Adenylyl sulfate. 3'-Phosphoadenylyl sulfate + H2O <=> Adenylyl sulfate + Orthophosphate (R00508, EC 3.1.3.7). Catalysed by 3'(2'), 5'-bisphosphate nucleotidase: APS56_05400; bifunctional oligoribonuclease and PAP phosphatase NrnA: APS56_14395.
Lactose <=> alpha-D-Glucose + D-Galactose. Lactose + H2O <=> alpha-D-Glucose + D-Galactose (R01678, EC 3.2.1.23). Catalysed by beta-galactosidase: APS56_09865, APS56_11330, APS56_13755, APS56_13760, APS56_15540, APS56_15545.
sn-Glycerol 3-phosphate <=> Glycerone phosphate. sn-Glycerol 3-phosphate + NAD+ <=> Glycerone phosphate + NADH + H+ (R00842, EC 1.1.1.94). Catalysed by glycerol-3-phosphate dehydrogenase (NAD(P)+): APS56_10110.
sn-Glycerol 3-phosphate <=> Glycerone phosphate. sn-Glycerol 3-phosphate + NADP+ <=> Glycerone phosphate + NADPH + H+ (R00844, EC 1.1.1.94). Catalysed by glycerol-3-phosphate dehydrogenase (NAD(P)+): APS56_10110.
sn-Glycerol 3-phosphate <=> Glycerone phosphate. sn-Glycerol 3-phosphate + FAD <=> Glycerone phosphate + FADH2 (R00848, EC 1.1.5.3). Catalysed by glycerol-3-phosphate dehydrogenase: APS56_04550.
1,2-Diacyl-sn-glycerol <=> Phosphatidate. ATP + 1,2-Diacyl-sn-glycerol <=> ADP + Phosphatidate (R02240, EC 2.7.1.107). Catalysed by diacylglycerol kinase (ATP): APS56_02430.
N-Acetyl-D-glucosamine 6-phosphate <=> D-Glucosamine 6-phosphate. N-Acetyl-D-glucosamine 6-phosphate + H2O <=> D-Glucosamine 6-phosphate + Acetate (R02059, EC 3.5.1.25). Catalysed by N-acetylglucosamine-6-phosphate deacetylase: APS56_06345.
N-Acetyl-D-glucosamine 6-phosphate <=> N-Acetylmuramic acid 6-phosphate. (R)-Lactate + N-Acetyl-D-glucosamine 6-phosphate <=> N-Acetylmuramic acid 6-phosphate + H2O (R08555, EC 4.2.1.126). Catalysed by N-acetylmuramic acid 6-phosphate etherase: APS56_00040.
Phytic acid <=> D-myo-Inositol 1,2,4,5,6-pentakisphosphate. Phytic acid + H2O <=> D-myo-Inositol 1,2,4,5,6-pentakisphosphate + Orthophosphate (R03371, EC 3.1.3.8). Catalysed by 3-phytase: APS56_11930.
Globotriaosylceramide <=> Globoside. H2O + Globoside <=> N-Acetyl-D-galactosamine + Globotriaosylceramide (R05963, EC 3.2.1.52). Catalysed by hexosaminidase: APS56_02930, APS56_02965, APS56_03055.
GM3 <=> GM2. GM2 + H2O <=> GM3 + N-Acetyl-D-galactosamine (R06004, EC 3.2.1.52). Catalysed by hexosaminidase: APS56_02930, APS56_02965, APS56_03055.
5-Dehydro-4-deoxy-D-glucuronate <=> (4S)-4,6-Dihydroxy-2,5-dioxohexanoate (R04383, EC 5.3.1.17). Catalysed by 4-deoxy-L-threo-5-hexosulose-uronate ketol-isomerase: APS56_00545.
4-Deoxy-L-threo-hex-4-enopyranuronate <=> 5-Dehydro-4-deoxy-D-glucuronate (R13196, EC 4.2.99.25). Catalysed by unsaturated pyranuronate lyase: APS56_15090.
Cardiolipin <=> Phosphatidylglycerol. 2 Phosphatidylglycerol <=> Cardiolipin + Glycerol (R07390, EC 2.7.8.-). Catalysed by cardiolipin synthase A/B: APS56_00415.
D-Glucose 6-phosphate <=> D-Fructose 6-phosphate (R00771, EC 5.3.1.9). Catalysed by glucose-6-phosphate isomerase: pgi.
Lactosylceramide <=> Glucosylceramide. Lactosylceramide + H2O <=> Glucosylceramide + D-Galactose (R03355, EC 3.2.1.23). Catalysed by beta-galactosidase: APS56_09865, APS56_11330, APS56_13755, APS56_13760, APS56_15540, APS56_15545.
Lactosylceramide sulfate <=> Gangliotriaosylceramide-II3 sulfate. Gangliotriaosylceramide-II3 sulfate + H2O <=> Lactosylceramide sulfate + N-Acetyl-D-galactosamine (R12963, EC 3.2.1.52). Catalysed by hexosaminidase: APS56_02930, APS56_02965, APS56_03055.
Glutathione <=> Cys-Gly. Glutathione + H2O <=> Cys-Gly + L-Glutamate (R00494, EC 3.4.19.13). Catalysed by gamma-glutamyltranspeptidase / glutathione hydrolase: APS56_08960.
Cys-Gly <=> Glycine + L-Cysteine. Cys-Gly + H2O <=> L-Cysteine + Glycine (R00899, EC 3.4.11.2, 3.4.13.-). Catalysed by aminopeptidase N: APS56_01110; dipeptidase D: APS56_15465.
Glutathione <=> (5-L-Glutamyl)-L-amino acid. Glutathione + L-Amino acid <=> Cys-Gly + (5-L-Glutamyl)-L-amino acid (R01262, EC 2.3.2.2). Catalysed by gamma-glutamyltranspeptidase / glutathione hydrolase: APS56_08960.
R-S-Glutathione <=> R-S-Cysteinylglycine. R-S-Glutathione + H2O <=> R-S-Cysteinylglycine + L-Glutamate (R03916, EC 2.3.2.2). Catalysed by gamma-glutamyltranspeptidase / glutathione hydrolase: APS56_08960.
R-S-Cysteinylglycine <=> S-Substituted L-cysteine. R-S-Cysteinylglycine + H2O <=> S-Substituted L-cysteine + Glycine (R04951, EC 3.4.11.2, 3.4.13.-). Catalysed by aminopeptidase N: APS56_01110; dipeptidase D: APS56_15465.
L-Fucose <=> L-Fuculose (R03163, EC 5.3.1.25, 5.3.1.3). Catalysed by L-fucose/D-arabinose isomerase: fucI (APS56_15060).
L-Fuculose 1-phosphate <=> Glycerone phosphate. L-Fuculose 1-phosphate <=> Glycerone phosphate + (S)-Lactaldehyde (R02262, EC 4.1.2.17). Catalysed by L-fuculose-phosphate aldolase: APS56_00650.
L-Fucono-1,5-lactone <=> L-Fuconate. L-Fucono-1,5-lactone + H2O <=> L-Fuconate (R10689, EC 3.1.1.120). Catalysed by L-fucono-1,5-lactonase: APS56_05890.
Nitroalkane <=> Nitrite. Ethylnitronate + Oxygen + Reduced FMN <=> Acetaldehyde + Nitrite + FMN + H2O (R00025, EC 1.13.12.16). Catalysed by nitronate monooxygenase: APS56_16250.
4-Hydroxy-2-oxoglutarate <=> Glyoxylate. 4-Hydroxy-2-oxoglutarate <=> Pyruvate + Glyoxylate (R00470, EC 4.1.3.42). Catalysed by 2-dehydro-3-deoxyphosphogluconate aldolase / (4S)-4-hydroxy-2-oxoglutarate aldolase: APS56_00525.
L-Asparagine <=> L-Aspartate. L-Asparagine + H2O <=> L-Aspartate + Ammonia (R00485, EC 3.5.1.1). Catalysed by L-asparaginase: APS56_08105.
ITP <=> IMP. ITP + H2O <=> IMP + Diphosphate (R00720, EC 3.6.1.66). Catalysed by XTP/dITP diphosphohydrolase: APS56_03910.
ITP <=> IDP. ATP + IDP <=> ADP + ITP (R00722, EC 2.7.4.6). Catalysed by nucleoside-diphosphate kinase: APS56_14400.
Dolichyl phosphate D-mannose <=> GDP-mannose + Dolichyl phosphate. GDP-mannose + Dolichyl phosphate <=> GDP + Dolichyl phosphate D-mannose (R01009, EC 2.4.1.83). Catalysed by dolichol-phosphate mannosyltransferase: APS56_12330.
O-Acetyl-L-homoserine <=> L-Homocysteine. O-Acetyl-L-homoserine + Hydrogen sulfide <=> L-Homocysteine + Acetate (R01287, EC 2.5.1.49). Catalysed by O-acetylhomoserine (thiol)-lyase: APS56_07435.
2-Oxosuccinamate <=> Oxaloacetate. 2-Oxosuccinamate + H2O <=> Oxaloacetate + Ammonia (R00348, EC 3.5.1.3). Catalysed by omega-amidase: APS56_12290.
Acyl-[acyl-carrier protein] <=> trans-2,3-Dehydroacyl-[acyl-carrier protein]. Acyl-[acyl-carrier protein] + NADP+ <=> trans-2,3-Dehydroacyl-[acyl-carrier protein] + NADPH + H+ (R01404, EC 1.3.1.10). Catalysed by enoyl-[acyl-carrier protein] reductase I: APS56_16400.
1,4-beta-D-Xylan <=> D-Xylose. D-Xylose + 1,4-beta-D-Xylan <=> 1,4-beta-D-Xylan + H2O (R01433, EC 3.2.1.37). Catalysed by xylan 1,4-beta-xylosidase: APS56_05925, APS56_05970.
D-Xylose <=> D-Xylulose (R01432, EC 5.3.1.5). Catalysed by xylose isomerase: APS56_12390.
Cob(I)alamin <=> Cobamide coenzyme. ATP + Cob(I)alamin <=> Triphosphate + Cobamide coenzyme (R01492, EC 2.5.1.17). Catalysed by cob(I)alamin adenosyltransferase: APS56_05430.
Deoxycytidine <=> dCMP. dCMP + H2O <=> Deoxycytidine + Orthophosphate (R01664, EC 3.1.3.5). Catalysed by 5'-nucleotidase: APS56_16355; 5'/3'-nucleotidase: APS56_08525.
Deoxycytidine <=> dCMP. ATP + Deoxycytidine <=> ADP + dCMP (R01666, EC 2.7.1.74). Catalysed by deoxyadenosine/deoxycytidine kinase: APS56_08390.
Pyridoxal <=> Pyridoxamine. Pyridoxamine + H2O + Oxygen <=> Pyridoxal + Ammonia + Hydrogen peroxide (R01710, EC 1.4.3.5). Catalysed by pyridoxamine 5'-phosphate oxidase: APS56_01675.
Pyridoxal <=> Pyridoxine. Pyridoxine + Oxygen <=> Pyridoxal + Hydrogen peroxide (R01711, EC 1.4.3.5). Catalysed by pyridoxamine 5'-phosphate oxidase: APS56_01675.
O-Acetyl-L-homoserine <=> L-Homocysteine. O-Acetyl-L-homoserine + Thiosulfate + Thioredoxin + H+ <=> L-Homocysteine + Sulfite + Thioredoxin disulfide + Acetate (R02026). Catalysed by O-acetylhomoserine (thiol)-lyase: APS56_07435.
Imidazole-4-acetaldehyde <=> Imidazole-4-acetate. Imidazole-4-acetaldehyde + NAD+ + H2O <=> Imidazole-4-acetate + NADH + H+ (R04065, EC 1.2.1.3). Catalysed by aldehyde dehydrogenase (NAD+): APS56_15400.
(S)-Lactaldehyde <=> (S)-Lactate. (S)-Lactaldehyde + NAD+ + H2O <=> (S)-Lactate + NADH + H+ (R01446, EC 1.2.1.22). Catalysed by lactaldehyde dehydrogenase / glycolaldehyde dehydrogenase: APS56_15045.
Nicotinamide-beta-riboside <=> Nicotinamide. Nicotinamide-beta-riboside + Orthophosphate <=> Nicotinamide + alpha-D-Ribose 1-phosphate (R02294, EC 2.4.2.1). Catalysed by purine-nucleoside phosphorylase: APS56_07960.
Nicotinamide-beta-riboside <=> Nicotinamide D-ribonucleotide. Nicotinamide D-ribonucleotide + H2O <=> Nicotinamide-beta-riboside + Orthophosphate (R02323, EC 3.1.3.5). Catalysed by 5'-nucleotidase: APS56_16355; 5'/3'-nucleotidase: APS56_08525.
Nicotinamide D-ribonucleotide <=> NAD+. ATP + Nicotinamide D-ribonucleotide <=> Diphosphate + NAD+ (R00137, EC 2.7.7.18). Catalysed by nicotinate-nucleotide adenylyltransferase: APS56_10010.
L-Rhamnose <=> L-Rhamnulose (R02437, EC 5.3.1.14). Catalysed by L-rhamnose isomerase / sugar isomerase: APS56_00640.
L-Rhamnulose 1-phosphate <=> Glycerone phosphate. L-Rhamnulose 1-phosphate <=> Glycerone phosphate + (S)-Lactaldehyde (R02263, EC 4.1.2.19). Catalysed by rhamnulose-1-phosphate aldolase: APS56_15055.
Deoxycytidine <=> Deoxyuridine. Deoxycytidine + H2O <=> Deoxyuridine + Ammonia (R02485, EC 3.5.4.5). Catalysed by cytidine deaminase: APS56_06740.
Deoxyuridine <=> dUMP. ATP + Deoxyuridine <=> ADP + dUMP (R02099, EC 2.7.1.21). Catalysed by thymidine kinase: APS56_11255.
Deoxyuridine <=> dUMP. dUMP + H2O <=> Deoxyuridine + Orthophosphate (R02102, EC 3.1.3.5). Catalysed by 5'-nucleotidase: APS56_16355; 5'/3'-nucleotidase: APS56_08525.
Deoxyuridine <=> Uracil. Deoxyuridine + Orthophosphate <=> Uracil + 2-Deoxy-D-ribose 1-phosphate (R02484, EC 2.4.2.3, 2.4.2.1). Catalysed by uridine phosphorylase: APS56_03560; purine-nucleoside phosphorylase: APS56_07960.
beta-D-Fructose 6-phosphate <=> alpha-D-Glucose 6-phosphate. alpha-D-Glucose 6-phosphate <=> beta-D-Fructose 6-phosphate (R02740, EC 5.3.1.9). Catalysed by glucose-6-phosphate isomerase: pgi.
2-Deoxy-D-ribose 5-phosphate <=> D-Glyceraldehyde 3-phosphate. 2-Deoxy-D-ribose 5-phosphate <=> D-Glyceraldehyde 3-phosphate + Acetaldehyde (R01066, EC 4.1.2.4). Catalysed by deoxyribose-phosphate aldolase: APS56_03720.
3-Oxoacyl-[acyl-carrier protein] <=> (3R)-3-Hydroxyacyl-[acyl-carrier protein]. (3R)-3-Hydroxyacyl-[acyl-carrier protein] + NADP+ <=> 3-Oxoacyl-[acyl-carrier protein] + NADPH + H+ (R02767, EC 1.1.1.100). Catalysed by 3-oxoacyl-[acyl-carrier protein] reductase: APS56_02005, APS56_02855, APS56_14270, APS56_15130.
(3R)-3-Hydroxyacyl-[acyl-carrier protein] <=> trans-2,3-Dehydroacyl-[acyl-carrier protein]. (3R)-3-Hydroxyacyl-[acyl-carrier protein] <=> trans-2,3-Dehydroacyl-[acyl-carrier protein] + H2O (R10208, EC 4.2.1.59). Catalysed by UDP-3-O-[3-hydroxymyristoyl] N-acetylglucosamine deacetylase / 3-hydroxyacyl-[acyl-carrier-protein] dehydratase: APS56_02030.
UDP-N-acetylmuramoyl-L-alanine <=> UDP-N-acetylmuramoyl-L-alanyl-D-glutamate. ATP + UDP-N-acetylmuramoyl-L-alanine + D-Glutamate <=> ADP + Orthophosphate + UDP-N-acetylmuramoyl-L-alanyl-D-glutamate (R02783, EC 6.3.2.9). Catalysed by UDP-N-acetylmuramoylalanine--D-glutamate ligase: APS56_08470.
UDP-N-acetylmuramoyl-L-alanyl-gamma-D-glutamyl-L-lysine <=> UDPMurNAc(oyl-L-Ala-D-gamma-Glu-L-Lys-D-Ala-D-Ala). ATP + UDP-N-acetylmuramoyl-L-alanyl-gamma-D-glutamyl-L-lysine + D-Alanyl-D-alanine <=> ADP + Orthophosphate + UDPMurNAc(oyl-L-Ala-D-gamma-Glu-L-Lys-D-Ala-D-Ala) (R04573, EC 6.3.2.10). Catalysed by UDP-N-acetylmuramoyl-tripeptide--D-alanyl-D-alanine ligase: APS56_06760.
UDPMurNAc(oyl-L-Ala-D-gamma-Glu-L-Lys-D-Ala-D-Ala) <=> MurAc(oyl-L-Ala-D-gamma-Glu-L-Lys-D-Ala-D-Ala)-diphospho-undecaprenol. UDPMurNAc(oyl-L-Ala-D-gamma-Glu-L-Lys-D-Ala-D-Ala) + di-trans,poly-cis-Undecaprenyl phosphate <=> UMP + MurAc(oyl-L-Ala-D-gamma-Glu-L-Lys-D-Ala-D-Ala)-diphospho-undecaprenol (R05629, EC 2.7.8.13). Catalysed by phospho-N-acetylmuramoyl-pentapeptide-transferase: APS56_08475.
MurAc(oyl-L-Ala-D-gamma-Glu-L-Lys-D-Ala-D-Ala)-diphospho-undecaprenol <=> Undecaprenyl-diphospho-N-acetylmuramoyl-(N-acetylglucosamine)-L-alanyl-gamma-D-glutamyl-L-lysyl-D-alanyl-D-alanine. MurAc(oyl-L-Ala-D-gamma-Glu-L-Lys-D-Ala-D-Ala)-diphospho-undecaprenol + UDP-N-acetyl-alpha-D-glucosamine <=> Undecaprenyl-diphospho-N-acetylmuramoyl-(N-acetylglucosamine)-L-alanyl-gamma-D-glutamyl-L-lysyl-D-alanyl-D-alanine + UDP (R05662, EC 2.4.1.227). Catalysed by UDP-N-acetylglucosamine--N-acetylmuramyl-(pentapeptide) pyrophosphoryl-undecaprenol N-acetylglucosamine transferase: APS56_08460.
XTP <=> Xanthosine 5'-phosphate. XTP + H2O <=> Xanthosine 5'-phosphate + Diphosphate (R02720, EC 3.6.1.66). Catalysed by XTP/dITP diphosphohydrolase: APS56_03910.
Pantetheine <=> Pantetheine 4'-phosphate. ATP + Pantetheine <=> ADP + Pantetheine 4'-phosphate (R02971, EC 2.7.1.33). Catalysed by type III pantothenate kinase: APS56_08610.
UDP-N-acetylmuramoyl-L-alanine <=> UDP-N-acetylmuramate. ATP + UDP-N-acetylmuramate + L-Alanine <=> ADP + Orthophosphate + UDP-N-acetylmuramoyl-L-alanine (R03193, EC 6.3.2.8). Catalysed by UDP-N-acetylmuramate--alanine ligase: APS56_08455.
4-Trimethylammoniobutanal <=> 4-Trimethylammoniobutanoate. 4-Trimethylammoniobutanal + NAD+ + H2O <=> 4-Trimethylammoniobutanoate + NADH + H+ (R03283, EC 1.2.1.3). Catalysed by aldehyde dehydrogenase (NAD+): APS56_15400.
3'-AMP <=> Adenosine. 3'-AMP + H2O <=> Adenosine + Orthophosphate (R01562, EC 3.1.3.6). Catalysed by 5'/3'-nucleotidase: APS56_08525.
3'-UMP <=> Uridine. 3'-UMP + H2O <=> Uridine + Orthophosphate (R01877, EC 3.1.3.6). Catalysed by 5'/3'-nucleotidase: APS56_08525.
Carbamate <=> Carbamoyl phosphate. ATP + Carbamate <=> ADP + Carbamoyl phosphate (R01395, EC 6.3.5.5). Catalysed by carbamoyl-phosphate synthase large subunit: APS56_02240, APS56_06205, APS56_15270; carbamoyl-phosphate synthase small subunit: APS56_14080.
D-Allose 6-phosphate <=> D-Allulose 6-phosphate (R09030, EC 5.3.1.6). Catalysed by ribose 5-phosphate isomerase B: APS56_10965.
L-Selenocysteine <=> L-Alanine + Hydrogen selenide. L-Selenocysteine + Reduced acceptor <=> Hydrogen selenide + L-Alanine + Acceptor (R03599, EC 4.4.1.16). Catalysed by cysteine desulfurase / selenocysteine lyase: APS56_11835.
Glutaminyl-tRNA <=> L-Glutamine. ATP + L-Glutamine + tRNA(Gln) <=> AMP + Diphosphate + Glutaminyl-tRNA (R03652, EC 6.1.1.18). Catalysed by glutaminyl-tRNA synthetase: APS56_11020.
Glutaminyl-tRNA <=> L-Glutamyl-tRNA(Gln). Glutaminyl-tRNA + L-Glutamate + Orthophosphate + ADP <=> L-Glutamyl-tRNA(Gln) + L-Glutamine + ATP + H2O (R03905, EC 6.3.5.7). Catalysed by aspartyl-tRNA(Asn)/glutamyl-tRNA(Gln) amidotransferase subunit A: APS56_14235.
3'-CMP <=> Cytidine. 3'-CMP + H2O <=> Cytidine + Orthophosphate (R02370, EC 3.1.3.6). Catalysed by 5'/3'-nucleotidase: APS56_08525.
Globoside <=> alpha-D-Galactosyl-(1->4)-beta-D-galactosyl-(1->4)-beta-D-glucosyl-(1<->1)-ceramide. alpha-D-Galactosyl-(1->4)-beta-D-galactosyl-(1->4)-beta-D-glucosyl-(1<->1)-ceramide + N-Acetyl-D-galactosamine <=> Globoside + H2O (R04184, EC 3.2.1.52). Catalysed by hexosaminidase: APS56_02930, APS56_02965, APS56_03055.
N-Acetyl-D-galactosaminyl-(N-acetylneuraminyl)-D-galactosyl-D-glucosylceramide <=> GM3. N-Acetyl-D-galactosaminyl-(N-acetylneuraminyl)-D-galactosyl-D-glucosylceramide + H2O <=> GM3 + N-Acetyl-D-galactosamine (R04586, EC 3.2.1.52). Catalysed by hexosaminidase: APS56_02930, APS56_02965, APS56_03055.
5-Hydroxyindoleacetaldehyde <=> 5-Hydroxyindoleacetate. 5-Hydroxyindoleacetaldehyde + NAD+ + H2O <=> 5-Hydroxyindoleacetate + H+ + NADH (R04903, EC 1.2.1.3). Catalysed by aldehyde dehydrogenase (NAD+): APS56_15400.
L-Selenocystathionine <=> Selenohomocysteine. L-Selenocystathionine + H2O <=> Selenohomocysteine + Ammonia + Pyruvate (R04941, EC 4.4.1.13). Catalysed by cysteine-S-conjugate beta-lyase: APS56_01840.
Selenohomocysteine <=> L-Selenomethionine. Selenohomocysteine + 5-Methyltetrahydropteroyltri-L-glutamate <=> L-Selenomethionine + Tetrahydropteroyltri-L-glutamate (R09365, EC 2.1.1.13). Catalysed by 5-methyltetrahydrofolate--homocysteine methyltransferase: APS56_07360, APS56_07365.
L-Selenomethionine <=> Selenomethionyl-tRNA(Met). ATP + L-Selenomethionine + tRNA(Met) <=> AMP + Diphosphate + Selenomethionyl-tRNA(Met) (R04773, EC 6.1.1.10). Catalysed by methionyl-tRNA synthetase: APS56_10295.
GA2 <=> Lactosylceramide. GA2 + H2O <=> Lactosylceramide + N-Acetyl-D-galactosamine (R03492, EC 3.2.1.52). Catalysed by hexosaminidase: APS56_02930, APS56_02965, APS56_03055.
Guanosine 3'-phosphate <=> Guanosine. Guanosine 3'-phosphate + H2O <=> Guanosine + Orthophosphate (R02148, EC 3.1.3.6). Catalysed by 5'/3'-nucleotidase: APS56_08525.
trans-3-Chloroacrylic acid <=> trans-3-Chloroallyl aldehyde. trans-3-Chloroallyl aldehyde + H2O <=> trans-3-Chloroacrylic acid + 2 H+ (R05237, EC 1.2.1.3). Catalysed by aldehyde dehydrogenase (NAD+): APS56_15400.
cis-3-Chloroacrylic acid <=> cis-3-Chloroallyl aldehyde. cis-3-Chloroallyl aldehyde + H2O <=> cis-3-Chloroacrylic acid + 2 H+ (R05238, EC 1.2.1.3). Catalysed by aldehyde dehydrogenase (NAD+): APS56_15400.
Chloroacetic acid <=> Chloroacetaldehyde. Chloroacetaldehyde + NAD+ + H2O <=> Chloroacetic acid + NADH + H+ (R05286, EC 1.2.1.3). Catalysed by aldehyde dehydrogenase (NAD+): APS56_15400.
Chloroacetic acid <=> Glycolate. Chloroacetic acid + H2O <=> Glycolate + Hydrochloric acid (R05287, EC 3.8.1.2). Catalysed by 2-haloacid dehalogenase: APS56_07755.
1D-chiro-Inositol <=> 1-Keto-D-chiro-inositol. 1D-chiro-Inositol + NAD+ <=> 1-Keto-D-chiro-inositol + NADH + H+ (R09951, EC 1.1.1.369). Catalysed by myo-inositol 2-dehydrogenase / D-chiro-inositol 1-dehydrogenase: APS56_09555.
Linamarin <=> Acetone cyanohydrin. Linamarin + H2O <=> Acetone cyanohydrin + beta-D-Glucose (R10040, EC 3.2.1.21). Catalysed by beta-glucosidase: APS56_02980, APS56_03015, APS56_05915, APS56_06025; beta-glucosidase: APS56_11145.
(S)-2-Aminobutanoate <=> 2-Oxobutanoate. (S)-2-Aminobutanoate + 2-Oxoglutarate <=> 2-Oxobutanoate + L-Glutamate (R10991, EC 2.6.1.42). Catalysed by branched-chain amino acid aminotransferase: APS56_04455, APS56_15815.
H. pylori KDO2-lipid IVA <=> Stearoyl-KDO2-lipid IVA. Octadecanoyl-[acyl-carrier protein] + H. pylori KDO2-lipid IVA <=> Stearoyl-KDO2-lipid IVA + Acyl-carrier protein (R12193, EC 2.3.1.-). Catalysed by Kdo2-lipid IVA lauroyltransferase/acyltransferase: APS56_01590, APS56_14585.
Daidzin <=> Daidzein. Daidzin + H2O <=> Daidzein + beta-D-Glucose (R13051, EC 3.2.1.21). Catalysed by beta-glucosidase: APS56_02980, APS56_03015, APS56_05915, APS56_06025; beta-glucosidase: APS56_11145.
beta-L-Fucopyranose <=> L-Fucono-1,5-lactone. beta-L-Fucopyranose + NADP+ <=> L-Fucono-1,5-lactone + NADPH + H+ (R13105, EC 1.1.1.435). Catalysed by L-fucose dehydrogenase: APS56_05885.
Acyl-[acyl-carrier protein] + Malonyl-[acyl-carrier protein] <=> 3-Oxoacyl-[acyl-carrier protein] + CO2 + Acyl-carrier protein (R02768, EC 2.3.1.179). Catalysed by 3-oxoacyl-[acyl-carrier-protein] synthase II: APS56_11420.

Other genes on the map:
APS56_07885: cytochrome C oxidase subunit III [K00406]
APS56_07880: cytochrome C oxidase subunit IV [K00407]
APS56_07585: fatty acid desaturase [K00507; EC 1.14.19.1]
APS56_10680: ATP synthase F0 subunit A [K02108]
APS56_10670: ATP F0F1 synthase subunit B [K02109]
APS56_10675: ATP synthase subunit C [K02110]
APS56_10660: ATP synthase subunit alpha [K02111; EC 7.1.2.2, 7.2.2.1]
APS56_12025: ATP synthase subunit beta [K02112; EC 7.1.2.2, 7.2.2.1]
APS56_10665: ATP synthase subunit delta [K02113]
APS56_12020: ATP synthase subunit delta [K02114]
APS56_10655: ATP F0F1 synthase subunit gamma [K02115]
APS56_12935: cytochrome C oxidase [K02274; EC 7.1.1.9]
APS56_12930: cytochrome C oxidase subunit II [K02275; EC 7.1.1.9]
APS56_13020: cytochrome oxidase subunit III [K02276; EC 7.1.1.9]
APS56_13025: cytochrome oxidase subunit III [K02276; EC 7.1.1.9]
APS56_15135: transporter [K02431; EC 5.1.3.29]
APS56_03100: glucosamine-6-phosphate deaminase [K02564; EC 3.5.99.6]
APS56_06315: glucosamine-6-phosphate deaminase [K02564; EC 3.5.99.6]
APS56_13690: glucosamine-6-phosphate deaminase [K02564; EC 3.5.99.6]
APS56_08485: penicillin-binding protein [K03587; EC 3.4.16.4]
APS56_11200: monofunctional biosynthetic peptidoglycan transglycosylase [K03814; EC 2.4.99.28]
APS56_03290: NADH dehydrogenase [K03885; EC 1.6.5.9]
APS56_14925: NADH dehydrogenase [K03885; EC 1.6.5.9]
APS56_10540: penicillin-binding protein [K05366; EC 2.4.99.28, 3.4.16.4]
APS56_11660: penicillin-binding protein [K05366; EC 2.4.99.28, 3.4.16.4]
APS56_11470: penicillin-binding protein 1C [K05367; EC 2.4.99.28]
APS56_08200: penicillin-binding protein [K05515; EC 3.4.16.4]
APS56_05465: quinol oxidase [K05908; EC 1.8.5.2]
APS56_07875: cytochrome C oxidase Cbb3 [K15862; EC 7.1.1.9]
APS56_05875: L-fucose mutarotase [K29028; EC 5.1.3.29]

Modules complete in this genome:
Lysine biosynthesis, DAP aminotransferase pathway, aspartate => lysine (M00527)
Valine/isoleucine biosynthesis, pyruvate => valine / 2-oxobutanoate => isoleucine (M00019)
Tryptophan biosynthesis, chorismate => tryptophan (M00023)
C10-C20 isoprenoid biosynthesis, bacteria (M00364)
Histidine biosynthesis, PRPP => histidine (M00026)
Methionine degradation (M00035)
De novo purine biosynthesis, PRPP + glutamine => IMP (M00048)
Adenine ribonucleotide biosynthesis, IMP => ADP,ATP (M00049)
Guanine ribonucleotide biosynthesis, IMP => GDP,GTP (M00050)
Pyrimidine ribonucleotide biosynthesis, UMP => UDP/UTP,CDP/CTP (M00052)
Cytochrome c oxidase, cbb3-type (M00156)
Deoxyribonucleotide biosynthesis, ADP/GDP/CDP/UDP => dATP/dGTP/dCTP/dUTP (M00053)
beta-Oxidation, acyl-CoA synthesis (M00086)
CMP-KDO biosynthesis, ribulose-5P => CMP-KDO (M00063)
Citrate cycle, first carbon oxidation, oxaloacetate => 2-oxoglutarate (M00010)
Citrate cycle, second carbon oxidation, 2-oxoglutarate => oxaloacetate (M00011)
Glycolysis, core module involving three-carbon compounds (M00002)
Gluconeogenesis, oxaloacetate => fructose-6P (M00003)
PRPP biosynthesis, ribose-5P => PRPP (M00005)
NAD biosynthesis, aspartate => quinolinate => NAD (M00115)
Pentose phosphate pathway, non-oxidative phase, fructose-6P => ribose-5P (M00007)
Citrate cycle (TCA cycle, Krebs cycle) (M00009)
Proline biosynthesis, glutamate => proline (M00015)
Threonine biosynthesis, aspartate => homoserine => threonine (M00018)
Coenzyme A biosynthesis, pantothenate => CoA (M00120)
Heme biosynthesis, plants and bacteria, glutamate => heme (M00121)
Lycopene biosynthesis, geranylgeranyl-PP => lycopene (M00097)
Assimilatory sulfate reduction, sulfate => H2S (M00176)
Isoleucine biosynthesis, pyruvate => 2-oxobutanoate (M00535)
Cytochrome c oxidase, prokaryotes (M00155)
Glycine cleavage system (M00621)
Galactose degradation, Leloir pathway, galactose => alpha-D-glucose-1P (M00632)
UDP-Gal biosynthesis, Gal => UDP-Gal (M00554)
Isoleucine biosynthesis, threonine => 2-oxobutanoate => isoleucine (M00570)
Galacturonate degradation, bacteria, galacturonate => pyruvate + glyceraldehyde-3P (M00631)
F-type ATPase, prokaryotes and chloroplasts (M00157)
Phosphate acetyltransferase-acetate kinase pathway, acetyl-CoA => acetate (M00579)
Fatty acid biosynthesis, initiation (M00082)
Fatty acid biosynthesis, elongation (M00083)
CAM (Crassulacean acid metabolism), dark (M00168)
Pyruvate oxidation, pyruvate => acetyl-CoA (M00307)
Phosphatidylethanolamine (PE) biosynthesis, PA => PS => PE (M00093)
dTDP-L-Rha biosynthesis, Glc-1P => dTDP-L-Rha (M00793)
Glycogen biosynthesis, glucose-1P => glycogen/starch (M00854)
Lipoic acid biosynthesis, plants and bacteria, octanoyl-ACP => dihydrolipoyl-E2/H (M00881)
Proline degradation, proline => glutamate (M00970)
UDP-GalNAcA biosynthesis, UDP-GlcNAc => UDP-GalNAcA (M01036)
UDP-ManNAcA biosynthesis, UDP-GlcNAc => UDP-ManNAcA (M01014)
Zeaxanthin biosynthesis, lycopene => beta-carotene => zeaxanthin (M01045)
GDP-Man biosynthesis, Fru-6P => GDP-Man (M01000)

Related pathways:
Glycolysis / Gluconeogenesis; Citrate cycle (TCA cycle); Pentose phosphate pathway; Pentose and glucuronate interconversions; Fructose and mannose metabolism; Galactose metabolism; Ascorbate and aldarate metabolism; Fatty acid biosynthesis; Fatty acid degradation; Mycolic acid biosynthesis; Ubiquinone and other terpenoid-quinone biosynthesis; Oxidative phosphorylation; Arginine biosynthesis; Purine metabolism; Pyrimidine metabolism; Alanine, aspartate and glutamate metabolism; Glycine, serine and threonine metabolism; Monobactam biosynthesis; Cysteine and methionine metabolism; Valine, leucine and isoleucine degradation; Valine, leucine and isoleucine biosynthesis; Lysine biosynthesis; Lysine degradation; Arginine and proline metabolism; Carbapenem biosynthesis; Histidine metabolism; Tyrosine metabolism; Phenylalanine metabolism; Chlorocyclohexane and chlorobenzene degradation; Benzoate degradation; Fluorobenzoate degradation; Tryptophan metabolism; Phenylalanine, tyrosine and tryptophan biosynthesis; Novobiocin biosynthesis; beta-Alanine metabolism; Taurine and hypotaurine metabolism; Selenocompound metabolism; Cyanoamino acid metabolism; D-Amino acid metabolism; Glutathione metabolism; Starch and sucrose metabolism; Other glycan degradation; Amino sugar and nucleotide sugar metabolism; Streptomycin biosynthesis; Polyketide sugar unit biosynthesis; Acarbose and validamycin biosynthesis; Lipopolysaccharide biosynthesis; O-Antigen nucleotide sugar biosynthesis; Exopolysaccharide biosynthesis; Peptidoglycan biosynthesis; Teichoic acid biosynthesis; Glycerolipid metabolism; Inositol phosphate metabolism; Glycerophospholipid metabolism; alpha-Linolenic acid metabolism; Sphingolipid metabolism; Pyruvate metabolism; Toluene degradation; Chloroalkane and chloroalkene degradation; Glyoxylate and dicarboxylate metabolism; Propanoate metabolism; Butanoate metabolism; C5-Branched dibasic acid metabolism; One carbon pool by folate; Methane metabolism; Carbon fixation by Calvin cycle; Other carbon fixation pathways; Thiamine metabolism; Riboflavin metabolism; Vitamin B6 metabolism; Nicotinate and nicotinamide metabolism; Pantothenate and CoA biosynthesis; Biotin metabolism; Lipoic acid metabolism; Folate biosynthesis; Porphyrin metabolism; Terpenoid backbone biosynthesis; Carotenoid biosynthesis; Pinene, camphor and geraniol degradation; Nitrogen metabolism; Sulfur metabolism; Degradation of flavonoids; Biosynthesis of various plant secondary metabolites; Biosynthesis of unsaturated fatty acids
